Glycine, serine, alanine, and threonine metabolism in Segatella copri DSM 18205
Subsystem of Prevotella copri CB7 DSM 18205 (petemeng/metagenomics-best-practices), a genome-scale metabolic model of Segatella copri DSM 18205. It holds 5 reactions and 10 genes.
The model file names no subsystems; reactions are grouped by the subsystem or pathway that their identifiers have in BiGG, VMH, KEGG or MetaCyc, so a group may be only a fragment of its pathway.

1. aspartate kinase, irreversible (ASPKi)
   L-aspartate + ATP → 4-Phospho-L-aspartate + ADP  (cytosol)
   Genes: 537011.5.peg.1313 or 537011.5.peg.2095 or 537011.5.peg.2893 or 537011.5.peg.4808

2. homoserine dehydrogenase (NADH) (HSDx), EC 1.1.1.3
   L-homoserine + NAD+ ⇌ L-Aspartate 4-semialdehyde + H+ + NADH  (cytosol)
   Genes: 537011.5.peg.1313 or 537011.5.peg.4808

3. 3-Phospho-D-glycerateNAD+ 2-oxidoreductase (PGCDr), EC 1.1.1.95
   3-Phospho-D-glycerate + NAD+ ⇌ 3-phosphonatooxypyruvate(3-) + H+ + NADH  (cytosol)
   Genes: 537011.5.peg.1310 or 537011.5.peg.2062 or 537011.5.peg.4811 or 537011.5.peg.5066

4. Threonine aldolase (THRAi)
   L-threonine → Acetaldehyde + Glycine  (cytosol)
   Genes: 537011.5.peg.1242 or 537011.5.peg.4346

5. Threonine dehydrogenase (THRD2)
   H2O + NAD+ + L-threonine → Acetate + Glycine + 2 H+ + NADH  (cytosol)

Genes: 537011.5.peg.1313, 537011.5.peg.2095, 537011.5.peg.2893, 537011.5.peg.4808, 537011.5.peg.1310, 537011.5.peg.2062, 537011.5.peg.4811, 537011.5.peg.5066, 537011.5.peg.1242, 537011.5.peg.4346